Methane metabolism in Gilliamella apicola
Subsystem of KBase model GCF_000599985.1, a genome-scale metabolic model of Gilliamella apicola. It holds 3 reactions and 4 genes.
The model file names no subsystems; reactions are grouped by the subsystem or pathway that their identifiers have in BiGG, VMH, KEGG or MetaCyc, so a group may be only a fragment of its pathway.

- D-arabino-6-Phospho-hex-3-ulose <=> D-fructose-6-phosphate in the cytosol. D-arabino-hex-3-ulose-6-phosphate isomerase (EC 5.3.1.27), encoded by hxlB [GAPWK_RS11190].
- ATP + D-fructose-6-phosphate <=> ADP + H+ + D-fructose-1,6-bisphosphate in the cytosol. ATP:D-fructose-6-phosphate 1-phosphotransferase (EC 2.7.1.11), encoded by pfkA [GAPWK_RS01365].
- D-fructose-1,6-bisphosphate <=> Glycerone-phosphate + Glyceraldehyde3-phosphate in the cytosol. D-fructose-1,6-bisphosphate D-glyceraldehyde-3-phosphate-lyase (glycerone-phosphate-forming) (EC 4.1.2.13), encoded by GAPWK_RS09950 and fbaA [GAPWK_RS12305].